Phosphate metabolism|Glycerolipid and Glycerophospholipid Metabolism in Bacteria in an organism or community that the file does not name
Subsystem of AAA278I18Balanced (celawson87/reverseEcology), a genome-scale metabolic model of an organism or community that the file does not name. It holds 16 reactions and 2 genes.

reaction | equation | compartment | EC | gene rule | PMID
rxn10215: anteisoheptadecanoyl-1-acylglycerol-3-phosphate O-acyltransferase | 1-anteisoheptadecanoyl-sn-glycerol 3-phosphate + fa12coa → 1,2-dianteisoheptadecanoyl-sn-glycerol 3-phosphate + CoA | cytoplasm | 2.3.1.51 | kb|g.236175.CDS.611 or kb|g.236175.CDS.364 | -
rxn10219: isohexadecanoyl-1-acylglycerol-3-phosphate O-acyltransferase | 1-isohexadecanoyl-sn-glycerol 3-phosphate + fa6coa → CoA + 1,2-diisohexadecanoyl-sn-glycerol 3-phosphate | cytoplasm | 2.3.1.51 | kb|g.236175.CDS.611 or kb|g.236175.CDS.364 | -
rxn08089: 1-octadec-7-enoyl-sn-glycerol 3-phosphate O-acyltransferase (n-C18:1) | 1-octadec-11-enoyl-sn-glycerol 3-phosphate + Octadecenoyl-ACP → ACP + 1,2-dioctadec-11-enoyl-sn-glycerol 3-phosphate | cytoplasm | 2.3.1.51 | kb|g.236175.CDS.611 or kb|g.236175.CDS.364 | -
rxn10212: myristoyl-1-acylglycerol-3-phosphate O-acyltransferase | 1-tetradecanoyl-sn-glycerol 3-phosphate + Myristoyl-CoA → CoA + 1,2-ditetradecanoyl-sn-glycerol 3-phosphate | cytoplasm | 2.3.1.51 | kb|g.236175.CDS.611 or kb|g.236175.CDS.364 | -
rxn08083: 1-tetradecanoyl-sn-glycerol 3-phosphate O-acyltransferase (n-C12:0) | 1-dodecanoyl-sn-glycerol 3-phosphate + Dodecanoyl-ACP → ACP + 1,2-didodecanoyl-sn-glycerol 3-phosphate | cytoplasm | 2.3.1.51 | kb|g.236175.CDS.611 or kb|g.236175.CDS.364 | -
rxn10214: isoheptadecanoyl-1-acylglycerol-3-phosphate O-acyltransferase | fa11coa + 1-isoheptadecanoyl-sn-glycerol 3-phosphate → CoA + 1,2-diisoheptadecanoyl-sn-glycerol 3-phosphate | cytoplasm | 2.3.1.51 | kb|g.236175.CDS.611 or kb|g.236175.CDS.364 | -
rxn10211: palmitoyl-1-acylglycerol-3-phosphate O-acyltransferase | Palmitoyl-CoA + 1-hexadecanoyl-sn-glycerol 3-phosphate → CoA + 1,2-dihexadecanoyl-sn-glycerol 3-phosphate | cytoplasm | 2.3.1.51 | kb|g.236175.CDS.611 or kb|g.236175.CDS.364 | -
rxn10218: anteisopentadecanoyl-1-acylglycerol-3-phosphate O-acyltransferase | fa4coa + 1-anteisopentadecanoyl-sn-glycerol 3-phosphate → CoA + 1,2-dianteisopentadecanoyl-sn-glycerol 3-phosphate | cytoplasm | 2.3.1.51 | kb|g.236175.CDS.611 or kb|g.236175.CDS.364 | -
rxn08086: 1-hexadecanoyl-sn-glycerol 3-phosphate O-acyltransferase (n-C16:0) | 1-hexadecanoyl-sn-glycerol 3-phosphate + Palmitoyl-ACP → ACP + 1,2-dihexadecanoyl-sn-glycerol 3-phosphate | cytoplasm | 2.3.1.51 | kb|g.236175.CDS.611 or kb|g.236175.CDS.364 | -
rxn10217: isopentadecanoyl-1-acylglycerol-3-phosphate O-acyltransferase | 1-isopentadecanoyl-sn-glycerol 3-phosphate + fa3coa → CoA + 1,2-diisopentadecanoyl-sn-glycerol 3-phosphate | cytoplasm | 2.3.1.51 | kb|g.236175.CDS.611 or kb|g.236175.CDS.364 | -
rxn08087: 1-hexadec-7-enoyl-sn-glycerol 3-phosphate O-acyltransferase (n-C16:1) | Hexadecenoyl-ACP + 1-hexadec-9-enoyl-sn-glycerol 3-phosphate → ACP + 1,2-dihexadec-9-enoyl-sn-glycerol 3-phosphate | cytoplasm | 2.3.1.51 | kb|g.236175.CDS.611 or kb|g.236175.CDS.364 | -
rxn08088: 1-octadecanoyl-sn-glycerol 3-phosphate O-acyltransferase (n-C18:0) | Octadecanoyl-ACP + 1-octadecanoyl-sn-glycerol 3-phosphate → 1,2-dioctadecanoyl-sn-glycerol 3-phosphate + ACP | cytoplasm | 2.3.1.51 | kb|g.236175.CDS.611 or kb|g.236175.CDS.364 | -
rxn08085: 1-tetradec-7-enoyl-sn-glycerol 3-phosphate O-acyltransferase (n-C14:1) | Tetradecenoyl-ACP + 1-tetradec-7-enoyl-sn-glycerol 3-phosphate → ACP + 1,2-ditetradec-7-enoyl-sn-glycerol 3-phosphate | cytoplasm | 2.3.1.51 | kb|g.236175.CDS.611 or kb|g.236175.CDS.364 | -
rxn10216: isotetradecanoyl-1-acylglycerol-3-phosphate O-acyltransferase | 1-isotetradecanoyl-sn-glycerol 3-phosphate + fa1coa → CoA + 1,2-diisotetradecanoyl-sn-glycerol 3-phosphate | cytoplasm | 2.3.1.51 | kb|g.236175.CDS.611 or kb|g.236175.CDS.364 | -
rxn08084: 1-tetradecanoyl-sn-glycerol 3-phosphate O-acyltransferase (n-C14:0) | 1-tetradecanoyl-sn-glycerol 3-phosphate + Myristoyl-ACP → ACP + 1,2-ditetradecanoyl-sn-glycerol 3-phosphate | cytoplasm | 2.3.1.51 | kb|g.236175.CDS.611 or kb|g.236175.CDS.364 | -
rxn10213: stearoyl-1-acylglycerol-3-phosphate O-acyltransferase | 1-octadecanoyl-sn-glycerol 3-phosphate + strcoa → CoA + 1,2-dioctadecanoyl-sn-glycerol 3-phosphate | cytoplasm | 2.3.1.51 | kb|g.236175.CDS.611 or kb|g.236175.CDS.364 | -